Fatty Acid Degradation in Limosilactobacillus reuteri
Subsystem of Lactobacillus reuteri strain 601f (Tjmoutinho/Lactobacillus), a genome-scale metabolic model of Limosilactobacillus reuteri. It holds 3 reactions and 6 genes.
The model file names no subsystems; reactions are grouped by the subsystem or pathway that their identifiers have in BiGG, VMH, KEGG or MetaCyc, so a group may be only a fragment of its pathway.

reaction | equation | compartment | EC | gene rule | PMID
(S)-3-Hydroxybutanoyl-CoA:NAD+ oxidoreductase | NAD + (S)-3-Hydroxybutyryl-CoA <-> NADH + H+ + Acetoacetyl-CoA | cytosol | 1.1.1.211, 1.1.1.35 | 1598_._322_._peg_._1960 or 1598_._322_._peg_._1960 | -
Acetyl-CoA:acetyl-CoA C-acetyltransferase | 2 Acetyl-CoA <-> CoA + Acetoacetyl-CoA | cytosol | 2.3.1.9 | 1598_._322_._peg_._1725 or 1598_._322_._peg_._1725 | -
primary_alcohol:NAD+ oxidoreductase | NAD + 1-Alcohol <-> NADH + H+ + RCHO | cytosol | 1.1.1.1, 1.1.1.71 | 1598_._322_._peg_._1231 or 1598_._322_._peg_._1651 or 1598_._322_._peg_._645 or 1598_._322_._peg_._669 | -

Genes: 1598_._322_._peg_._1960, 1598_._322_._peg_._1725, 1598_._322_._peg_._1231, 1598_._322_._peg_._1651, 1598_._322_._peg_._645, 1598_._322_._peg_._669